Shewanella_sp._MR-4_SEED_model (yw595/SEED): Formaldehyde assimilation: Ribulose monophosphate pathway
Organism: Shewanella sp.
8 reactions and 7 genes.

reaction | equation | compartment | EC | gene rule | PMID
rxn00558: D-Glucose-6-phosphate ketol-isomerase | D-glucose-6-phosphate ⇌ D-fructose-6-phosphate | cytosol | 5.3.1.9 | peg.3087 | -
rxn00555: L-Glutamine:D-fructose-6-phosphate aminotransferase (hexose | L-Glutamine + D-fructose-6-phosphate ⇌ L-Glutamate + D-Glucosamine phosphate | cytosol | 2.6.1.16 | peg.4071 | -
rxn02380: beta-D-Glucose 6-phosphate ketol-isomerase | beta-D-Glucose 6-phosphate ⇌ D-fructose-6-phosphate | cytosol | 5.3.1.9 | peg.3087 | -
rxn00604: D-Glucose-6-phosphate:NADP+ 1-oxoreductase | NADP + D-glucose-6-phosphate ⇌ NADPH + H+ + 6-phospho-D-glucono-1-5-lactone | cytosol | 1.1.1.363, 1.1.1.49 | peg.2137 | -
rxn00786: D-Fructose-1,6-bisphosphate D-glyceraldehyde-3-phosphate-lyase | D-fructose-1,6-bisphosphate ⇌ Glycerone-phosphate + Glyceraldehyde3-phosphate | cytosol | 4.1.2.13 | peg.808 | -
rxn03884: 2-dehydro-3-deoxy-D-gluconate-6-phosphate | 2-Keto-3-deoxy-6-phosphogluconate ⇌ Pyruvate + Glyceraldehyde3-phosphate | cytosol | 4.1.2.-, 4.1.2.14 | peg.2134 | -
rxn01477: 6-Phospho-D-gluconate hydro-lyase | 6-Phospho-D-gluconate → H2O + 2-Keto-3-deoxy-6-phosphogluconate | cytosol | 4.2.1.12 | peg.2135 | -
rxn01115: 6-Phospho-D-gluconate:NADP+ 2-oxidoreductase (decarboxylating) | NADP + 6-Phospho-D-gluconate → NADPH + CO2 + D-Ribulose5-phosphate | cytosol | 1.1.1.351, 1.1.1.44 | peg.1685 | -